# Metabolic pathways - Legionella lytica (part 1 of 5)
KEGG pathway lly01100
Organism: Legionella lytica (Prokaryotes > Bacteria > other Gammaproteobacteria > Legionella)
The steps and any description are KEGG's general ones. This genome's genes are matched to them by orthology.
Class: Pathway map

Fatty acid biosynthesis, elongation (module M00083, complete in this genome):
1. Acetyl-[acyl-carrier protein] + Malonyl-[acyl-carrier protein] <=> Acetoacetyl-[acp]. Acetyl-[acyl-carrier protein] + Malonyl-[acyl-carrier protein] <=> Acetoacetyl-[acp] + CO2 + Acyl-carrier protein (R04355, EC 2.3.1.179, 2.3.1.41). Catalysed by 3-oxoacyl-[acyl-carrier-protein] synthase I: J2N86_01600, J2N86_01605; 3-oxoacyl-[acyl-carrier-protein] synthase II: fabF (J2N86_09320), J2N86_12975.
2. Acetoacetyl-[acp] <=> (3R)-3-Hydroxybutanoyl-[acyl-carrier protein]. (3R)-3-Hydroxybutanoyl-[acyl-carrier protein] + NADP+ <=> Acetoacetyl-[acp] + NADPH + H+ (R04533, EC 1.1.1.100). Catalysed by 3-oxoacyl-[acyl-carrier protein] reductase: fabG (J2N86_09330).
3. (3R)-3-Hydroxybutanoyl-[acyl-carrier protein] <=> But-2-enoyl-[acyl-carrier protein]. (3R)-3-Hydroxybutanoyl-[acyl-carrier protein] <=> But-2-enoyl-[acyl-carrier protein] + H2O (R04428, EC 4.2.1.59). Catalysed by 3-hydroxyacyl-[acyl-carrier-protein] dehydratase: fabZ (J2N86_02555).
4. But-2-enoyl-[acyl-carrier protein] <=> Butyryl-[acp]. Butyryl-[acp] + NAD+ <=> But-2-enoyl-[acyl-carrier protein] + NADH + H+ (R04429, EC 1.3.1.9). Catalysed by enoyl-[acyl-carrier protein] reductase I: J2N86_06570, fabI (J2N86_07665). Alternatively: Butyryl-[acp] + NADP+ <=> But-2-enoyl-[acyl-carrier protein] + NADPH + H+ (R04430, EC 1.3.1.10). Catalysed by enoyl-[acyl-carrier protein] reductase I: J2N86_06570, fabI.
5. Butyryl-[acp] + Malonyl-[acyl-carrier protein] <=> 3-Oxohexanoyl-[acp]. Butyryl-[acp] + Malonyl-[acyl-carrier protein] <=> 3-Oxohexanoyl-[acp] + CO2 + Acyl-carrier protein (R04952, EC 2.3.1.179, 2.3.1.41). Catalysed by 3-oxoacyl-[acyl-carrier-protein] synthase I: J2N86_01600, J2N86_01605; 3-oxoacyl-[acyl-carrier-protein] synthase II: fabF, J2N86_12975.
6. 3-Oxohexanoyl-[acp] <=> (3R)-3-Hydroxyhexanoyl-[acyl-carrier protein]. (3R)-3-Hydroxyhexanoyl-[acyl-carrier protein] + NADP+ <=> 3-Oxohexanoyl-[acp] + NADPH + H+ (R04953, EC 1.1.1.100). Catalysed by 3-oxoacyl-[acyl-carrier protein] reductase: fabG.
7. (3R)-3-Hydroxyhexanoyl-[acyl-carrier protein] <=> trans-Hex-2-enoyl-[acp]. (3R)-3-Hydroxyhexanoyl-[acyl-carrier protein] <=> trans-Hex-2-enoyl-[acp] + H2O (R04954, EC 4.2.1.59). Catalysed by 3-hydroxyacyl-[acyl-carrier-protein] dehydratase: fabZ.
8. trans-Hex-2-enoyl-[acp] <=> Hexanoyl-[acp]. Hexanoyl-[acp] + NAD+ <=> trans-Hex-2-enoyl-[acp] + NADH + H+ (R04955, EC 1.3.1.9). Catalysed by enoyl-[acyl-carrier protein] reductase I: J2N86_06570, fabI. Alternatively: Hexanoyl-[acp] + NADP+ <=> trans-Hex-2-enoyl-[acp] + NADPH + H+ (R04956, EC 1.3.1.10). Catalysed by enoyl-[acyl-carrier protein] reductase I: J2N86_06570, fabI.
9. Hexanoyl-[acp] + Malonyl-[acyl-carrier protein] <=> 3-Oxooctanoyl-[acp]. Hexanoyl-[acp] + Malonyl-[acyl-carrier protein] <=> 3-Oxooctanoyl-[acp] + CO2 + Acyl-carrier protein (R04957, EC 2.3.1.179, 2.3.1.41). Catalysed by 3-oxoacyl-[acyl-carrier-protein] synthase I: J2N86_01600, J2N86_01605; 3-oxoacyl-[acyl-carrier-protein] synthase II: fabF, J2N86_12975.
10. 3-Oxooctanoyl-[acp] <=> (3R)-3-Hydroxyoctanoyl-[acyl-carrier protein]. (3R)-3-Hydroxyoctanoyl-[acyl-carrier protein] + NADP+ <=> 3-Oxooctanoyl-[acp] + NADPH + H+ (R04536, EC 1.1.1.100). Catalysed by 3-oxoacyl-[acyl-carrier protein] reductase: fabG.
11. (3R)-3-Hydroxyoctanoyl-[acyl-carrier protein] <=> trans-Oct-2-enoyl-[acp]. (3R)-3-Hydroxyoctanoyl-[acyl-carrier protein] <=> trans-Oct-2-enoyl-[acp] + H2O (R04537, EC 4.2.1.59). Catalysed by 3-hydroxyacyl-[acyl-carrier-protein] dehydratase: fabZ.
12. trans-Oct-2-enoyl-[acp] <=> Octanoyl-[acp]. Octanoyl-[acp] + NAD+ <=> trans-Oct-2-enoyl-[acp] + NADH + H+ (R04958, EC 1.3.1.9). Catalysed by enoyl-[acyl-carrier protein] reductase I: J2N86_06570, fabI. Alternatively: Octanoyl-[acp] + NADP+ <=> trans-Oct-2-enoyl-[acp] + NADPH + H+ (R04959, EC 1.3.1.10). Catalysed by enoyl-[acyl-carrier protein] reductase I: J2N86_06570, fabI.
13. Octanoyl-[acp] + Malonyl-[acyl-carrier protein] <=> 3-Oxodecanoyl-[acp]. Octanoyl-[acp] + Malonyl-[acyl-carrier protein] <=> 3-Oxodecanoyl-[acp] + CO2 + Acyl-carrier protein (R04960, EC 2.3.1.179, 2.3.1.41). Catalysed by 3-oxoacyl-[acyl-carrier-protein] synthase I: J2N86_01600, J2N86_01605; 3-oxoacyl-[acyl-carrier-protein] synthase II: fabF, J2N86_12975.
14. 3-Oxodecanoyl-[acp] <=> (3R)-3-Hydroxydecanoyl-[acyl-carrier protein]. (3R)-3-Hydroxydecanoyl-[acyl-carrier protein] + NADP+ <=> 3-Oxodecanoyl-[acp] + NADPH (R04534, EC 1.1.1.100). Catalysed by 3-oxoacyl-[acyl-carrier protein] reductase: fabG.
15. (3R)-3-Hydroxydecanoyl-[acyl-carrier protein] <=> trans-Dec-2-enoyl-[acp]. (3R)-3-Hydroxydecanoyl-[acyl-carrier protein] <=> trans-Dec-2-enoyl-[acp] + H2O (R04535, EC 4.2.1.59). Catalysed by 3-hydroxyacyl-[acyl-carrier-protein] dehydratase: fabZ.
16. trans-Dec-2-enoyl-[acp] <=> Decanoyl-[acp]. Decanoyl-[acp] + NAD+ <=> trans-Dec-2-enoyl-[acp] + NADH + H+ (R04961, EC 1.3.1.9). Catalysed by enoyl-[acyl-carrier protein] reductase I: J2N86_06570, fabI. Alternatively: Decanoyl-[acp] + NADP+ <=> trans-Dec-2-enoyl-[acp] + NADPH + H+ (R04962, EC 1.3.1.10). Catalysed by enoyl-[acyl-carrier protein] reductase I: J2N86_06570, fabI.
17. Decanoyl-[acp] + Malonyl-[acyl-carrier protein] <=> 3-Oxododecanoyl-[acp]. Decanoyl-[acp] + Malonyl-[acyl-carrier protein] <=> 3-Oxododecanoyl-[acp] + CO2 + Acyl-carrier protein (R04963, EC 2.3.1.179, 2.3.1.41). Catalysed by 3-oxoacyl-[acyl-carrier-protein] synthase I: J2N86_01600, J2N86_01605; 3-oxoacyl-[acyl-carrier-protein] synthase II: fabF, J2N86_12975.
18. 3-Oxododecanoyl-[acp] <=> (3R)-3-Hydroxydodecanoyl-[acyl-carrier protein]. (3R)-3-Hydroxydodecanoyl-[acyl-carrier protein] + NADP+ <=> 3-Oxododecanoyl-[acp] + NADPH + H+ (R04964, EC 1.1.1.100). Catalysed by 3-oxoacyl-[acyl-carrier protein] reductase: fabG.
19. (3R)-3-Hydroxydodecanoyl-[acyl-carrier protein] <=> trans-Dodec-2-enoyl-[acp]. (3R)-3-Hydroxydodecanoyl-[acyl-carrier protein] <=> trans-Dodec-2-enoyl-[acp] + H2O (R04965, EC 4.2.1.59). Catalysed by 3-hydroxyacyl-[acyl-carrier-protein] dehydratase: fabZ.
20. trans-Dodec-2-enoyl-[acp] <=> Dodecanoyl-[acyl-carrier protein]. Dodecanoyl-[acyl-carrier protein] + NAD+ <=> trans-Dodec-2-enoyl-[acp] + NADH + H+ (R04724, EC 1.3.1.9). Catalysed by enoyl-[acyl-carrier protein] reductase I: J2N86_06570, fabI. Alternatively: Dodecanoyl-[acyl-carrier protein] + NADP+ <=> trans-Dodec-2-enoyl-[acp] + NADPH + H+ (R04725, EC 1.3.1.10). Catalysed by enoyl-[acyl-carrier protein] reductase I: J2N86_06570, fabI.
21. Dodecanoyl-[acyl-carrier protein] + Malonyl-[acyl-carrier protein] <=> 3-Oxotetradecanoyl-[acp]. Dodecanoyl-[acyl-carrier protein] + Malonyl-[acyl-carrier protein] <=> 3-Oxotetradecanoyl-[acp] + CO2 + Acyl-carrier protein (R04726, EC 2.3.1.179, 2.3.1.41). Catalysed by 3-oxoacyl-[acyl-carrier-protein] synthase I: J2N86_01600, J2N86_01605; 3-oxoacyl-[acyl-carrier-protein] synthase II: fabF, J2N86_12975.
22. 3-Oxotetradecanoyl-[acp] <=> (3R)-3-Hydroxytetradecanoyl-[acyl-carrier protein]. (3R)-3-Hydroxytetradecanoyl-[acyl-carrier protein] + NADP+ <=> 3-Oxotetradecanoyl-[acp] + NADPH + H+ (R04566, EC 1.1.1.100). Catalysed by 3-oxoacyl-[acyl-carrier protein] reductase: fabG.
23. (3R)-3-Hydroxytetradecanoyl-[acyl-carrier protein] <=> trans-Tetradec-2-enoyl-[acp]. (3R)-3-Hydroxytetradecanoyl-[acyl-carrier protein] <=> trans-Tetradec-2-enoyl-[acp] + H2O (R04568, EC 4.2.1.59). Catalysed by 3-hydroxyacyl-[acyl-carrier-protein] dehydratase: fabZ.
24. trans-Tetradec-2-enoyl-[acp] <=> Tetradecanoyl-[acp]. Tetradecanoyl-[acp] + NAD+ <=> trans-Tetradec-2-enoyl-[acp] + NADH + H+ (R04966, EC 1.3.1.9). Catalysed by enoyl-[acyl-carrier protein] reductase I: J2N86_06570, fabI. Alternatively: Tetradecanoyl-[acp] + NADP+ <=> trans-Tetradec-2-enoyl-[acp] + NADPH + H+ (R04967, EC 1.3.1.10). Catalysed by enoyl-[acyl-carrier protein] reductase I: J2N86_06570, fabI.
25. Tetradecanoyl-[acp] + Malonyl-[acyl-carrier protein] <=> 3-Oxohexadecanoyl-[acp]. Tetradecanoyl-[acp] + Malonyl-[acyl-carrier protein] <=> 3-Oxohexadecanoyl-[acp] + CO2 + Acyl-carrier protein (R04968, EC 2.3.1.179, 2.3.1.41). Catalysed by 3-oxoacyl-[acyl-carrier-protein] synthase I: J2N86_01600, J2N86_01605; 3-oxoacyl-[acyl-carrier-protein] synthase II: fabF, J2N86_12975.
26. 3-Oxohexadecanoyl-[acp] <=> (3R)-3-Hydroxypalmitoyl-[acyl-carrier protein]. (3R)-3-Hydroxypalmitoyl-[acyl-carrier protein] + NADP+ <=> 3-Oxohexadecanoyl-[acp] + NADPH + H+ (R04543, EC 1.1.1.100). Catalysed by 3-oxoacyl-[acyl-carrier protein] reductase: fabG.
27. (3R)-3-Hydroxypalmitoyl-[acyl-carrier protein] <=> trans-Hexadec-2-enoyl-[acp]. (3R)-3-Hydroxypalmitoyl-[acyl-carrier protein] <=> trans-Hexadec-2-enoyl-[acp] + H2O (R04544, EC 4.2.1.59). Catalysed by 3-hydroxyacyl-[acyl-carrier-protein] dehydratase: fabZ.
28. trans-Hexadec-2-enoyl-[acp] <=> Hexadecanoyl-[acp]. Hexadecanoyl-[acp] + NAD+ <=> trans-Hexadec-2-enoyl-[acp] + NADH + H+ (R04969, EC 1.3.1.9). Catalysed by enoyl-[acyl-carrier protein] reductase I: J2N86_06570, fabI. Alternatively: Hexadecanoyl-[acp] + NADP+ <=> trans-Hexadec-2-enoyl-[acp] + NADPH + H+ (R04970, EC 1.3.1.10). Catalysed by enoyl-[acyl-carrier protein] reductase I: J2N86_06570, fabI.

beta-Oxidation (module M00087, complete in this genome):
1. Palmitoyl-CoA <=> trans-Hexadec-2-enoyl-CoA. Palmitoyl-CoA + FAD <=> trans-Hexadec-2-enoyl-CoA + FADH2 (R01279, EC 1.3.99.-). Catalysed by acyl-CoA dehydrogenase: J2N86_07590.
2. trans-Hexadec-2-enoyl-CoA <=> (S)-3-Hydroxyhexadecanoyl-CoA. (S)-3-Hydroxyhexadecanoyl-CoA <=> trans-Hexadec-2-enoyl-CoA + H2O (R04738, EC 4.2.1.17). Catalysed by 3-hydroxyacyl-CoA dehydrogenase / enoyl-CoA hydratase / 3-hydroxybutyryl-CoA epimerase: J2N86_07690.
3. (S)-3-Hydroxyhexadecanoyl-CoA <=> 3-Oxopalmitoyl-CoA. (S)-3-Hydroxyhexadecanoyl-CoA + NAD+ <=> 3-Oxopalmitoyl-CoA + NADH + H+ (R04737, EC 1.1.1.35). Catalysed by 3-hydroxyacyl-CoA dehydrogenase / enoyl-CoA hydratase / 3-hydroxybutyryl-CoA epimerase: J2N86_07690; 3-hydroxyacyl-CoA dehydrogenase: J2N86_07305.
4. 3-Oxopalmitoyl-CoA <=> Tetradecanoyl-CoA + Acetyl-CoA. Tetradecanoyl-CoA + Acetyl-CoA <=> CoA + 3-Oxopalmitoyl-CoA (R03991, EC 2.3.1.16). Catalysed by acetyl-CoA acyltransferase: J2N86_07310.
5. Tetradecanoyl-CoA <=> trans-Tetradec-2-enoyl-CoA. Tetradecanoyl-CoA + FAD <=> trans-Tetradec-2-enoyl-CoA + FADH2 (R03990, EC 1.3.99.-). Catalysed by acyl-CoA dehydrogenase: J2N86_07590.
6. trans-Tetradec-2-enoyl-CoA <=> (S)-3-Hydroxytetradecanoyl-CoA. (S)-3-Hydroxytetradecanoyl-CoA <=> trans-Tetradec-2-enoyl-CoA + H2O (R04740, EC 4.2.1.17). Catalysed by 3-hydroxyacyl-CoA dehydrogenase / enoyl-CoA hydratase / 3-hydroxybutyryl-CoA epimerase: J2N86_07690.
7. (S)-3-Hydroxytetradecanoyl-CoA <=> 3-Oxotetradecanoyl-CoA. (S)-3-Hydroxytetradecanoyl-CoA + NAD+ <=> 3-Oxotetradecanoyl-CoA + NADH (R04739, EC 1.1.1.35). Catalysed by 3-hydroxyacyl-CoA dehydrogenase / enoyl-CoA hydratase / 3-hydroxybutyryl-CoA epimerase: J2N86_07690; 3-hydroxyacyl-CoA dehydrogenase: J2N86_07305.
8. 3-Oxotetradecanoyl-CoA <=> Lauroyl-CoA + Acetyl-CoA. Lauroyl-CoA + Acetyl-CoA <=> CoA + 3-Oxotetradecanoyl-CoA (R03858, EC 2.3.1.16). Catalysed by acetyl-CoA acyltransferase: J2N86_07310.
9. Lauroyl-CoA <=> 2-trans-Dodecenoyl-CoA. Lauroyl-CoA + FAD <=> 2-trans-Dodecenoyl-CoA + FADH2 (R03857, EC 1.3.99.-). Catalysed by acyl-CoA dehydrogenase: J2N86_07590.
10. 2-trans-Dodecenoyl-CoA <=> (S)-3-Hydroxydodecanoyl-CoA. (S)-3-Hydroxydodecanoyl-CoA <=> 2-trans-Dodecenoyl-CoA + H2O (R04170, EC 4.2.1.17). Catalysed by 3-hydroxyacyl-CoA dehydrogenase / enoyl-CoA hydratase / 3-hydroxybutyryl-CoA epimerase: J2N86_07690.
11. (S)-3-Hydroxydodecanoyl-CoA <=> 3-Oxododecanoyl-CoA. (S)-3-Hydroxydodecanoyl-CoA + NAD+ <=> 3-Oxododecanoyl-CoA + NADH + H+ (R04741, EC 1.1.1.35). Catalysed by 3-hydroxyacyl-CoA dehydrogenase / enoyl-CoA hydratase / 3-hydroxybutyryl-CoA epimerase: J2N86_07690; 3-hydroxyacyl-CoA dehydrogenase: J2N86_07305.
12. 3-Oxododecanoyl-CoA <=> Decanoyl-CoA + Acetyl-CoA. Decanoyl-CoA + Acetyl-CoA <=> CoA + 3-Oxododecanoyl-CoA (R04742, EC 2.3.1.16). Catalysed by acetyl-CoA acyltransferase: J2N86_07310.
13. Decanoyl-CoA <=> trans-Dec-2-enoyl-CoA. Decanoyl-CoA + FAD <=> trans-Dec-2-enoyl-CoA + FADH2 (R04754, EC 1.3.99.-). Catalysed by acyl-CoA dehydrogenase: J2N86_07590.
14. trans-Dec-2-enoyl-CoA <=> (S)-Hydroxydecanoyl-CoA. (S)-Hydroxydecanoyl-CoA <=> trans-Dec-2-enoyl-CoA + H2O (R04744, EC 4.2.1.17). Catalysed by 3-hydroxyacyl-CoA dehydrogenase / enoyl-CoA hydratase / 3-hydroxybutyryl-CoA epimerase: J2N86_07690.
15. (S)-Hydroxydecanoyl-CoA <=> 3-Oxodecanoyl-CoA. (S)-Hydroxydecanoyl-CoA + NAD+ <=> 3-Oxodecanoyl-CoA + NADH + H+ (R04743, EC 1.1.1.35). Catalysed by 3-hydroxyacyl-CoA dehydrogenase: J2N86_07305.
16. 3-Oxodecanoyl-CoA <=> Octanoyl-CoA + Acetyl-CoA. Octanoyl-CoA + Acetyl-CoA <=> CoA + 3-Oxodecanoyl-CoA (R03778, EC 2.3.1.16). Catalysed by acetyl-CoA acyltransferase: J2N86_07310.
17. Octanoyl-CoA <=> trans-Oct-2-enoyl-CoA. Octanoyl-CoA + FAD <=> trans-Oct-2-enoyl-CoA + FADH2 (R03777, EC 1.3.99.-). Catalysed by acyl-CoA dehydrogenase: J2N86_07590.
18. trans-Oct-2-enoyl-CoA <=> (S)-3-Hydroxyoctanoyl-CoA. (S)-3-Hydroxyoctanoyl-CoA <=> trans-Oct-2-enoyl-CoA + H2O (R04746, EC 4.2.1.17). Catalysed by 3-hydroxyacyl-CoA dehydrogenase / enoyl-CoA hydratase / 3-hydroxybutyryl-CoA epimerase: J2N86_07690.
19. (S)-3-Hydroxyoctanoyl-CoA <=> 3-Oxooctanoyl-CoA. (S)-3-Hydroxyoctanoyl-CoA + NAD+ <=> 3-Oxooctanoyl-CoA + NADH + H+ (R04745, EC 1.1.1.35). Catalysed by 3-hydroxyacyl-CoA dehydrogenase / enoyl-CoA hydratase / 3-hydroxybutyryl-CoA epimerase: J2N86_07690; 3-hydroxyacyl-CoA dehydrogenase: J2N86_07305.
20. 3-Oxooctanoyl-CoA <=> Hexanoyl-CoA + Acetyl-CoA. Hexanoyl-CoA + Acetyl-CoA <=> CoA + 3-Oxooctanoyl-CoA (R04747, EC 2.3.1.16). Catalysed by acetyl-CoA acyltransferase: J2N86_07310.
21. Hexanoyl-CoA <=> trans-Hex-2-enoyl-CoA. Hexanoyl-CoA + FAD <=> trans-Hex-2-enoyl-CoA + FADH2 (R04751, EC 1.3.99.-). Catalysed by acyl-CoA dehydrogenase: J2N86_07590.
22. trans-Hex-2-enoyl-CoA <=> (S)-Hydroxyhexanoyl-CoA. (S)-Hydroxyhexanoyl-CoA <=> trans-Hex-2-enoyl-CoA + H2O (R04749, EC 4.2.1.17). Catalysed by 3-hydroxyacyl-CoA dehydrogenase / enoyl-CoA hydratase / 3-hydroxybutyryl-CoA epimerase: J2N86_07690.
23. (S)-Hydroxyhexanoyl-CoA <=> 3-Oxohexanoyl-CoA. (S)-Hydroxyhexanoyl-CoA + NAD+ <=> 3-Oxohexanoyl-CoA + NADH + H+ (R04748, EC 1.1.1.35). Catalysed by 3-hydroxyacyl-CoA dehydrogenase / enoyl-CoA hydratase / 3-hydroxybutyryl-CoA epimerase: J2N86_07690; 3-hydroxyacyl-CoA dehydrogenase: J2N86_07305.
24. 3-Oxohexanoyl-CoA <=> Butanoyl-CoA + Acetyl-CoA. Acetyl-CoA + Butanoyl-CoA <=> CoA + 3-Oxohexanoyl-CoA (R01177, EC 2.3.1.16, 2.3.1.9). Catalysed by acetyl-CoA C-acetyltransferase: J2N86_06710, J2N86_07685, J2N86_13410; acetyl-CoA acyltransferase: J2N86_07310.
25. Butanoyl-CoA <=> Crotonoyl-CoA. Butanoyl-CoA + FAD <=> FADH2 + Crotonoyl-CoA (R01175, EC 1.3.99.-). Catalysed by acyl-CoA dehydrogenase: J2N86_07590.
26. Crotonoyl-CoA <=> (S)-3-Hydroxybutanoyl-CoA. (S)-3-Hydroxybutanoyl-CoA <=> Crotonoyl-CoA + H2O (R03026, EC 4.2.1.150, 4.2.1.17). Catalysed by short-chain-enoyl-CoA hydratase: J2N86_11415; 3-hydroxyacyl-CoA dehydrogenase / enoyl-CoA hydratase / 3-hydroxybutyryl-CoA epimerase: J2N86_07690.
27. (S)-3-Hydroxybutanoyl-CoA <=> Acetoacetyl-CoA. (S)-3-Hydroxybutanoyl-CoA + NAD+ <=> Acetoacetyl-CoA + NADH + H+ (R01975, EC 1.1.1.35). Catalysed by 3-hydroxyacyl-CoA dehydrogenase / enoyl-CoA hydratase / 3-hydroxybutyryl-CoA epimerase: J2N86_07690; 3-hydroxyacyl-CoA dehydrogenase: J2N86_07305.
28. Acetoacetyl-CoA <=> Acetyl-CoA. 2 Acetyl-CoA <=> CoA + Acetoacetyl-CoA (R00238, EC 2.3.1.16, 2.3.1.9). Catalysed by acetyl-CoA C-acetyltransferase: J2N86_06710, J2N86_07685, J2N86_13410; acetyl-CoA acyltransferase: J2N86_07310.

Citrate cycle (TCA cycle, Krebs cycle) (module M00009, complete in this genome):
1. Acetyl-CoA + Oxaloacetate <=> Citrate. Citrate + CoA <=> Acetyl-CoA + H2O + Oxaloacetate (R00351, EC 2.3.3.1, 2.3.3.5). Catalysed by citrate synthase: gltA (J2N86_09240); 2-methylcitrate synthase: prpC (J2N86_09100).
2. Citrate <=> Isocitrate. Citrate <=> cis-Aconitate + H2O (R01325, EC 4.2.1.3). Catalysed by aconitate hydratase A / 2-methylisocitrate dehydratase: acnA (J2N86_08970). Then: Isocitrate <=> cis-Aconitate + H2O (R01900, EC 4.2.1.3). Catalysed by aconitate hydratase A / 2-methylisocitrate dehydratase: acnA. Alternatively: Citrate <=> Isocitrate (R01324, EC 4.2.1.3). Catalysed by aconitate hydratase A / 2-methylisocitrate dehydratase: acnA.
3. Isocitrate <=> 2-Oxoglutarate. Isocitrate + NADP+ <=> Oxalosuccinate + NADPH + H+ (R01899, EC 1.1.1.42). Catalysed by isocitrate dehydrogenase: icd (J2N86_11115). Then: Oxalosuccinate <=> 2-Oxoglutarate + CO2 (R00268, EC 1.1.1.42). Catalysed by isocitrate dehydrogenase: icd. Alternatively: Isocitrate + NADP+ <=> 2-Oxoglutarate + CO2 + NADPH + H+ (R00267, EC 1.1.1.42). Catalysed by isocitrate dehydrogenase: icd.
4. 2-Oxoglutarate + Enzyme N6-(lipoyl)lysine => [Dihydrolipoyllysine-residue succinyltransferase] S-succinyldihydrolipoyllysine. 2-Oxoglutarate + Thiamin diphosphate <=> 3-Carboxy-1-hydroxypropyl-ThPP + CO2 (R00621, EC 1.2.4.2). Catalysed by 2-oxoglutarate dehydrogenase E1 component: J2N86_03265. Then: 3-Carboxy-1-hydroxypropyl-ThPP + Enzyme N6-(lipoyl)lysine <=> [Dihydrolipoyllysine-residue succinyltransferase] S-succinyldihydrolipoyllysine + Thiamin diphosphate (R03316, EC 1.2.4.2). Catalysed by 2-oxoglutarate dehydrogenase E1 component: J2N86_03265. Alternatively: 2-Oxoglutarate + Enzyme N6-(lipoyl)lysine <=> [Dihydrolipoyllysine-residue succinyltransferase] S-succinyldihydrolipoyllysine + CO2 (R01700, EC 1.2.4.2). Catalysed by 2-oxoglutarate dehydrogenase E1 component: J2N86_03265.
5. [Dihydrolipoyllysine-residue succinyltransferase] S-succinyldihydrolipoyllysine => Succinyl-CoA + Enzyme N6-(dihydrolipoyl)lysine. Succinyl-CoA + Enzyme N6-(dihydrolipoyl)lysine <=> CoA + [Dihydrolipoyllysine-residue succinyltransferase] S-succinyldihydrolipoyllysine (R02570, EC 2.3.1.61). Catalysed by 2-oxoglutarate dehydrogenase E2 component (dihydrolipoamide succinyltransferase): odhB (J2N86_03270).
6. Enzyme N6-(dihydrolipoyl)lysine <=> Enzyme N6-(lipoyl)lysine. Enzyme N6-(dihydrolipoyl)lysine + NAD+ <=> Enzyme N6-(lipoyl)lysine + NADH + H+ (R07618, EC 1.8.1.4). Catalysed by dihydrolipoyl dehydrogenase: lpdA (J2N86_08080).
7. Succinyl-CoA <=> Succinate. ATP + Succinate + CoA <=> ADP + Orthophosphate + Succinyl-CoA (R00405, EC 6.2.1.5). Catalysed by succinyl-CoA synthetase alpha subunit: sucD (J2N86_03280); succinyl-CoA synthetase beta subunit: sucC (J2N86_03275).
8. Succinate <=> Fumarate. Quinone + Succinate <=> Hydroquinone + Fumarate (R02164, EC 1.3.5.1). Catalysed by succinate dehydrogenase flavoprotein subunit: sdhA (J2N86_03255); succinate dehydrogenase iron-sulfur subunit: J2N86_03260; succinate dehydrogenase cytochrome b subunit: sdhC (J2N86_03245); succinate dehydrogenase membrane anchor subunit: sdhD (J2N86_03250).
9. Fumarate <=> (S)-Malate. (S)-Malate <=> Fumarate + H2O (R01082, EC 4.2.1.2). Catalysed by fumarate hydratase, class II: fumC (J2N86_00405).
10. (S)-Malate <=> Oxaloacetate. (S)-Malate + NAD+ <=> Oxaloacetate + NADH + H+ (R00342, EC 1.1.1.37). Catalysed by malate dehydrogenase: J2N86_04320.

Heme biosynthesis, plants and bacteria, glutamate => heme (module M00121, complete in this genome):
1. L-Glutamate <=> L-Glutamyl-tRNA(Glu). tRNA(Glu) + L-Glutamate + ATP <=> L-Glutamyl-tRNA(Glu) + Diphosphate + AMP (R05578, EC 6.1.1.17). Catalysed by glutamyl-tRNA synthetase: gltX (J2N86_10530).
2. L-Glutamyl-tRNA(Glu) <=> (S)-4-Amino-5-oxopentanoate. L-Glutamyl-tRNA(Glu) + NADPH + H+ <=> (S)-4-Amino-5-oxopentanoate + tRNA(Glu) + NADP+ (R04109, EC 1.2.1.70). Catalysed by glutamyl-tRNA reductase: J2N86_04390.
3. (S)-4-Amino-5-oxopentanoate <=> 5-Aminolevulinate. 5-Aminolevulinate <=> (S)-4-Amino-5-oxopentanoate (R02272, EC 5.4.3.8). Catalysed by glutamate-1-semialdehyde 2,1-aminomutase: hemL (J2N86_07975).
4. 5-Aminolevulinate <=> Porphobilinogen. 2 5-Aminolevulinate <=> Porphobilinogen + 2 H2O (R00036, EC 4.2.1.24). Catalysed by porphobilinogen synthase: hemB (J2N86_06810).
5. Porphobilinogen <=> Hydroxymethylbilane. 4 Porphobilinogen + H2O <=> Hydroxymethylbilane + 4 Ammonia (R00084, EC 2.5.1.61). Catalysed by hydroxymethylbilane synthase: hemC (J2N86_02820).
6. Hydroxymethylbilane <=> Uroporphyrinogen III. Hydroxymethylbilane <=> Uroporphyrinogen III + H2O (R03165, EC 4.2.1.75). Catalysed by uroporphyrinogen-III synthase: J2N86_02815.
7. Uroporphyrinogen III <=> Coproporphyrinogen III. Uroporphyrinogen III <=> Coproporphyrinogen III + 4 CO2 (R03197, EC 4.1.1.37). Catalysed by uroporphyrinogen decarboxylase: J2N86_11820.
8. Coproporphyrinogen III <=> Protoporphyrinogen IX. Coproporphyrinogen III + Oxygen <=> Protoporphyrinogen IX + 2 CO2 + 2 H2O (R03220, EC 1.3.3.3). Catalysed by coproporphyrinogen III oxidase: hemF (J2N86_09980). Alternatively: Coproporphyrinogen III + 2 S-Adenosyl-L-methionine <=> Protoporphyrinogen IX + 2 CO2 + 2 L-Methionine + 2 5'-Deoxyadenosine (R06895, EC 1.3.98.3). Catalysed by oxygen-independent coproporphyrinogen III oxidase: hemN (J2N86_15350).
9. Protoporphyrinogen IX <=> Protoporphyrin. Protoporphyrinogen IX + 3 Acceptor <=> Protoporphyrin + 3 Reduced acceptor (R12605, EC 1.3.99.-). Catalysed by protoporphyrinogen IX oxidase: hemJ (J2N86_07965).
10. Protoporphyrin <=> Heme. Protoporphyrin + Fe2+ <=> Heme + 2 H+ (R00310, EC 4.98.1.1). Catalysed by protoporphyrin/coproporphyrin ferrochelatase: hemH (J2N86_01985), hemH (J2N86_06055).

Histidine biosynthesis, PRPP => histidine (module M00026, complete in this genome):
1. 5-Phospho-alpha-D-ribose 1-diphosphate <=> 1-(5-Phospho-D-ribosyl)-ATP. 1-(5-Phospho-D-ribosyl)-ATP + Diphosphate <=> ATP + 5-Phospho-alpha-D-ribose 1-diphosphate (R01071, EC 2.4.2.17). Catalysed by ATP phosphoribosyltransferase: J2N86_10010.
2. 1-(5-Phospho-D-ribosyl)-ATP <=> Phosphoribosyl-AMP. 1-(5-Phospho-D-ribosyl)-ATP + H2O <=> Phosphoribosyl-AMP + Diphosphate (R04035, EC 3.6.1.31). Catalysed by phosphoribosyl-AMP cyclohydrolase / phosphoribosyl-ATP pyrophosphohydrolase: J2N86_10045.
3. Phosphoribosyl-AMP <=> 5-(5-Phospho-D-ribosylaminoformimino)-1-(5-phosphoribosyl)-imidazole-4-carboxamide. Phosphoribosyl-AMP + H2O <=> 5-(5-Phospho-D-ribosylaminoformimino)-1-(5-phosphoribosyl)-imidazole-4-carboxamide (R04037, EC 3.5.4.19). Catalysed by phosphoribosyl-AMP cyclohydrolase / phosphoribosyl-ATP pyrophosphohydrolase: J2N86_10045.
4. 5-(5-Phospho-D-ribosylaminoformimino)-1-(5-phosphoribosyl)-imidazole-4-carboxamide <=> N-(5'-Phospho-D-1'-ribulosylformimino)-5-amino-1-(5''-phospho-D-ribosyl)-4-imidazolecarboxamide (R04640, EC 5.3.1.16). Catalysed by phosphoribosylformimino-5-aminoimidazole carboxamide ribotide isomerase: J2N86_10035.
5. N-(5'-Phospho-D-1'-ribulosylformimino)-5-amino-1-(5''-phospho-D-ribosyl)-4-imidazolecarboxamide <=> D-erythro-1-(Imidazol-4-yl)glycerol 3-phosphate. N-(5'-Phospho-D-1'-ribulosylformimino)-5-amino-1-(5''-phospho-D-ribosyl)-4-imidazolecarboxamide + L-Glutamine <=> D-erythro-1-(Imidazol-4-yl)glycerol 3-phosphate + 1-(5'-Phosphoribosyl)-5-amino-4-imidazolecarboxamide + L-Glutamate (R04558, EC 4.3.2.10). Catalysed by imidazole glycerol-phosphate synthase subunit HisF: hisF (J2N86_10040); imidazole glycerol-phosphate synthase subunit HisH: hisH (J2N86_10030).
6. D-erythro-1-(Imidazol-4-yl)glycerol 3-phosphate <=> 3-(Imidazol-4-yl)-2-oxopropyl phosphate. D-erythro-1-(Imidazol-4-yl)glycerol 3-phosphate <=> 3-(Imidazol-4-yl)-2-oxopropyl phosphate + H2O (R03457, EC 4.2.1.19). Catalysed by imidazoleglycerol-phosphate dehydratase / histidinol-phosphatase: hisB (J2N86_10025).
7. 3-(Imidazol-4-yl)-2-oxopropyl phosphate <=> L-Histidinol phosphate. L-Histidinol phosphate + 2-Oxoglutarate <=> 3-(Imidazol-4-yl)-2-oxopropyl phosphate + L-Glutamate (R03243, EC 2.6.1.9). Catalysed by histidinol-phosphate aminotransferase: hisC (J2N86_10020), J2N86_10660.
8. L-Histidinol phosphate <=> L-Histidinol. L-Histidinol phosphate + H2O <=> L-Histidinol + Orthophosphate (R03013, EC 3.1.3.15). Catalysed by imidazoleglycerol-phosphate dehydratase / histidinol-phosphatase: hisB.
9. L-Histidinol <=> L-Histidinal. L-Histidinol + NAD+ <=> L-Histidinal + NADH + H+ (R03012, EC 1.1.1.23). Catalysed by histidinol dehydrogenase: hisD (J2N86_10015).
10. L-Histidinal <=> L-Histidine. L-Histidinal + H2O + NAD+ <=> L-Histidine + NADH + H+ (R01163, EC 1.1.1.23). Catalysed by histidinol dehydrogenase: hisD.

Glycolysis (Embden-Meyerhof pathway), glucose => pyruvate (module M00001, complete in this genome):
1. alpha-D-Glucose <=> alpha-D-Glucose 6-phosphate. ATP + alpha-D-Glucose <=> ADP + alpha-D-Glucose 6-phosphate (R01786, EC 2.7.1.2). Catalysed by glucokinase: glk (J2N86_01960).
2. alpha-D-Glucose 6-phosphate <=> D-Fructose 6-phosphate (R13199, EC 5.3.1.9). Catalysed by glucose-6-phosphate isomerase: pgi (J2N86_11460).
3. D-Fructose 6-phosphate <=> D-Fructose 1,6-bisphosphate. ATP + D-Fructose 6-phosphate <=> ADP + D-Fructose 1,6-bisphosphate (R00756, EC 2.7.1.11). Catalysed by ATP-dependent phosphofructokinase / diphosphate-dependent phosphofructokinase: J2N86_10540.
4. D-Fructose 1,6-bisphosphate <=> Glycerone phosphate + D-Glyceraldehyde 3-phosphate (R01068, EC 4.1.2.13). Catalysed by fructose-bisphosphate aldolase, class I: J2N86_02415.
5. Glycerone phosphate <=> D-Glyceraldehyde 3-phosphate. D-Glyceraldehyde 3-phosphate <=> Glycerone phosphate (R01015, EC 5.3.1.1). Catalysed by triosephosphate isomerase (TIM): J2N86_12540.
6. D-Glyceraldehyde 3-phosphate <=> 3-Phospho-D-glyceroyl phosphate. D-Glyceraldehyde 3-phosphate + Orthophosphate + NAD+ <=> 3-Phospho-D-glyceroyl phosphate + NADH + H+ (R01061, EC 1.2.1.12). Catalysed by glyceraldehyde 3-phosphate dehydrogenase (phosphorylating): gap (J2N86_00965).
7. 3-Phospho-D-glyceroyl phosphate <=> 3-Phospho-D-glycerate. ATP + 3-Phospho-D-glycerate <=> ADP + 3-Phospho-D-glyceroyl phosphate (R01512, EC 2.7.2.3). Catalysed by phosphoglycerate kinase: J2N86_00960.
8. 3-Phospho-D-glycerate <=> 2-Phospho-D-glycerate. 2-Phospho-D-glycerate <=> 3-Phospho-D-glycerate (R01518, EC 5.4.2.12). Catalysed by 2,3-bisphosphoglycerate-independent phosphoglycerate mutase: J2N86_02520.
9. 2-Phospho-D-glycerate <=> Phosphoenolpyruvate. 2-Phospho-D-glycerate <=> Phosphoenolpyruvate + H2O (R00658, EC 4.2.1.11). Catalysed by enolase 1/2/3: eno (J2N86_11865).
10. Phosphoenolpyruvate <=> Pyruvate. ATP + Pyruvate <=> ADP + Phosphoenolpyruvate (R00200, EC 2.7.1.40). Catalysed by pyruvate kinase: pyk (J2N86_00955).

Lysine biosynthesis, succinyl-DAP pathway, aspartate => lysine (module M00016, complete in this genome):
1. L-Aspartate <=> 4-Phospho-L-aspartate. ATP + L-Aspartate <=> ADP + 4-Phospho-L-aspartate (R00480, EC 2.7.2.4). Catalysed by bifunctional diaminopimelate decarboxylase / aspartate kinase: J2N86_06795.
2. 4-Phospho-L-aspartate <=> L-Aspartate 4-semialdehyde. L-Aspartate 4-semialdehyde + Orthophosphate + NADP+ <=> 4-Phospho-L-aspartate + NADPH + H+ (R02291, EC 1.2.1.11). Catalysed by aspartate-semialdehyde dehydrogenase: J2N86_04510.
3. L-Aspartate 4-semialdehyde <=> (2S,4S)-4-Hydroxy-2,3,4,5-tetrahydrodipicolinate. L-Aspartate 4-semialdehyde + Pyruvate <=> (2S,4S)-4-Hydroxy-2,3,4,5-tetrahydrodipicolinate + H2O (R10147, EC 4.3.3.7). Catalysed by 4-hydroxy-tetrahydrodipicolinate synthase: J2N86_04810.
4. (2S,4S)-4-Hydroxy-2,3,4,5-tetrahydrodipicolinate <=> 2,3,4,5-Tetrahydrodipicolinate. 2,3,4,5-Tetrahydrodipicolinate + NAD+ + H2O <=> (2S,4S)-4-Hydroxy-2,3,4,5-tetrahydrodipicolinate + NADH + H+ (R04198, EC 1.17.1.8). Catalysed by 4-hydroxy-tetrahydrodipicolinate reductase: J2N86_12820. Alternatively: 2,3,4,5-Tetrahydrodipicolinate + NADP+ + H2O <=> (2S,4S)-4-Hydroxy-2,3,4,5-tetrahydrodipicolinate + NADPH + H+ (R04199, EC 1.17.1.8). Catalysed by 4-hydroxy-tetrahydrodipicolinate reductase: J2N86_12820.
5. 2,3,4,5-Tetrahydrodipicolinate <=> N-Succinyl-2-L-amino-6-oxoheptanedioate. Succinyl-CoA + 2,3,4,5-Tetrahydrodipicolinate + H2O <=> CoA + N-Succinyl-2-L-amino-6-oxoheptanedioate (R04365, EC 2.3.1.117). Catalysed by 2,3,4,5-tetrahydropyridine-2,6-dicarboxylate N-succinyltransferase: dapD (J2N86_05405).
6. N-Succinyl-2-L-amino-6-oxoheptanedioate <=> N-Succinyl-LL-2,6-diaminoheptanedioate. N-Succinyl-LL-2,6-diaminoheptanedioate + 2-Oxoglutarate <=> N-Succinyl-2-L-amino-6-oxoheptanedioate + L-Glutamate (R04475, EC 2.6.1.17). Catalysed by acetylornithine/N-succinyldiaminopimelate aminotransferase: J2N86_00285.
7. N-Succinyl-LL-2,6-diaminoheptanedioate <=> LL-2,6-Diaminoheptanedioate. N-Succinyl-LL-2,6-diaminoheptanedioate + H2O <=> Succinate + LL-2,6-Diaminoheptanedioate (R02734, EC 3.5.1.18). Catalysed by succinyl-diaminopimelate desuccinylase: dapE (J2N86_05400).
8. LL-2,6-Diaminoheptanedioate <=> meso-2,6-Diaminoheptanedioate (R02735, EC 5.1.1.7). Catalysed by diaminopimelate epimerase: dapF (J2N86_01620).
9. meso-2,6-Diaminoheptanedioate <=> L-Lysine. meso-2,6-Diaminoheptanedioate <=> L-Lysine + CO2 (R00451, EC 4.1.1.20). Catalysed by bifunctional diaminopimelate decarboxylase / aspartate kinase: J2N86_06795.

Pimeloyl-ACP biosynthesis, BioC-BioH pathway, malonyl-ACP => pimeloyl-ACP (module M00572, complete in this genome):
1. Malonyl-[acyl-carrier protein] <=> Malonyl-[acp] methyl ester. S-Adenosyl-L-methionine + Malonyl-[acyl-carrier protein] <=> S-Adenosyl-L-homocysteine + Malonyl-[acp] methyl ester (R09543, EC 2.1.1.197). Catalysed by malonyl-CoA O-methyltransferase: bioC (J2N86_04410).
2. Malonyl-[acp] methyl ester <=> 3-Ketoglutaryl-[acp] methyl ester. Malonyl-[acp] methyl ester + Malonyl-[acyl-carrier protein] <=> 3-Ketoglutaryl-[acp] methyl ester + CO2 + Acyl-carrier protein (R10115, EC 2.3.1.179, 2.3.1.41). Catalysed by 3-oxoacyl-[acyl-carrier-protein] synthase I: J2N86_01600, J2N86_01605; 3-oxoacyl-[acyl-carrier-protein] synthase II: fabF, J2N86_12975.
3. 3-Ketoglutaryl-[acp] methyl ester <=> 3-Hydroxyglutaryl-[acp] methyl ester. 3-Ketoglutaryl-[acp] methyl ester + NADPH + H+ <=> 3-Hydroxyglutaryl-[acp] methyl ester + NADP+ (R10116, EC 1.1.1.100). Catalysed by 3-oxoacyl-[acyl-carrier protein] reductase: fabG.
4. 3-Hydroxyglutaryl-[acp] methyl ester <=> Enoylglutaryl-[acp] methyl ester. 3-Hydroxyglutaryl-[acp] methyl ester <=> Enoylglutaryl-[acp] methyl ester + H2O (R10117, EC 4.2.1.59). Catalysed by 3-hydroxyacyl-[acyl-carrier-protein] dehydratase: fabZ.
5. Enoylglutaryl-[acp] methyl ester <=> Glutaryl-[acp] methyl ester. Enoylglutaryl-[acp] methyl ester + NADPH + H+ <=> Glutaryl-[acp] methyl ester + NADP+ (R10118, EC 1.3.1.10). Catalysed by enoyl-[acyl-carrier protein] reductase I: J2N86_06570, fabI.
6. Glutaryl-[acp] methyl ester <=> 3-Ketopimeloyl-[acp] methyl ester. Glutaryl-[acp] methyl ester + Malonyl-[acyl-carrier protein] <=> 3-Ketopimeloyl-[acp] methyl ester + CO2 + Acyl-carrier protein (R10119, EC 2.3.1.179, 2.3.1.41). Catalysed by 3-oxoacyl-[acyl-carrier-protein] synthase I: J2N86_01600, J2N86_01605; 3-oxoacyl-[acyl-carrier-protein] synthase II: fabF, J2N86_12975.
7. 3-Ketopimeloyl-[acp] methyl ester <=> 3-Hydroxypimeloyl-[acp] methyl ester. 3-Ketopimeloyl-[acp] methyl ester + NADPH + H+ <=> 3-Hydroxypimeloyl-[acp] methyl ester + NADP+ (R10120, EC 1.1.1.100). Catalysed by 3-oxoacyl-[acyl-carrier protein] reductase: fabG.
8. 3-Hydroxypimeloyl-[acp] methyl ester <=> Enoylpimeloyl-[acp] methyl ester. 3-Hydroxypimeloyl-[acp] methyl ester <=> Enoylpimeloyl-[acp] methyl ester + H2O (R10121, EC 4.2.1.59). Catalysed by 3-hydroxyacyl-[acyl-carrier-protein] dehydratase: fabZ.
9. Enoylpimeloyl-[acp] methyl ester <=> Pimeloyl-[acyl-carrier protein] methyl ester. Enoylpimeloyl-[acp] methyl ester + NADPH + H+ <=> Pimeloyl-[acyl-carrier protein] methyl ester + NADP+ (R10122, EC 1.3.1.10). Catalysed by enoyl-[acyl-carrier protein] reductase I: J2N86_06570, fabI.
10. Pimeloyl-[acyl-carrier protein] methyl ester <=> Pimeloyl-[acyl-carrier protein]. Pimeloyl-[acyl-carrier protein] methyl ester + H2O <=> Pimeloyl-[acyl-carrier protein] + Methanol (R09725, EC 3.1.1.85). Catalysed by pimeloyl-[acyl-carrier protein] methyl ester esterase: J2N86_08180.
